Peptidoglycan biosynthesis in an organism or community that the file does not name
Subsystem of iCTH741 (maranasgroup/iCTH669), a genome-scale metabolic model of an organism or community that the file does not name. It holds 5 reactions and 2 genes.
The model file names no subsystems; reactions are grouped by the subsystem or pathway that their identifiers have in BiGG, VMH, KEGG or MetaCyc, so a group may be only a fragment of its pathway.

1. undecaprenyl-diphosphate phosphohydrolase (UPPPHL), EC 3.6.1.27
   H2O_c + Bactoprenyl diphosphate c → 2 H plus c + Phosphate_c + Undecaprenylphosphate_c  (cytosol)
   Genes: CLO1313_RS15125_CDS_1

2. UDPMurAc(oyl-L-Ala-D-gamma-Glu-L-Lys-D-Ala-D-Ala):undecaprenyl-phosphate phospho-N-acetylmuramoyl-pentapeptide-transferase (UDCP), EC 2.7.8.13
   UDPMurAcoyl L Ala D gamma Glu L Lys D Ala D Ala c + Undecaprenylphosphate_c → MurAcoyl L Ala D gamma Glu L Lys D Ala D Ala diphospho undecaprenol c + UMP_c  (cytosol)
   Genes: CLO1313_RS06300_CDS_1

3. UDP-N-acetylmuramoyl-L-alanyl-gamma-D-glutamyl-meso-2,6-diaminopimeloyl-D-alanyl-D-alanine:undecaprenyl-phosphate phospho-N-acetylmuramoyl-pentapeptide-transferase (UDCPT), EC 2.7.8.13
   Undecaprenylphosphate_c + UDP N acetylmuramoyl L alanyl D glutamyl 6 carboxy L lysyl D alanyl D alanine c → Undecaprenyl diphospho N acetylmuramoyl L alanyl D glutamyl meso 2 6 diaminopimeloyl D alanyl D alanine c + UMP_c  (cytosol)
   Genes: CLO1313_RS06300_CDS_1

4. glycyl-tRNA:undecaprenyl-diphospho-N-acetylmuramoyl-(N-acetylglucosamine)-L-alanyl-D-isoglutaminyl-L-lysyl-D-alanyl-D-alanine N6-glycyltransferase (TRNAGLYUDAT), EC 2.3.2.-, 2.3.2.16
   Glycyl tRNAGly c + Undecaprenyl diphospho N acetylmuramoyl N acetylglucosamine L alanyl D isoglutaminyl L lysyl D alanyl D alanine c → H plus c + tRNAGly_c + cpd17666_c  (cytosol)

5. L-alanyl-tRNA:undecaprenyl-diphospho-N-acetylmuramoyl-(N-acetylglucosamine)-L-alanyl-gamma-D-glutamyl-L-lysyl-D-alanyl-D-alanine N6-alanyltransferase (TRNAALAUDAT), EC 2.3.2.10
   L Alanyl tRNA c + Undecaprenyl diphospho N acetylmuramoyl N acetylglucosamine L alanyl gamma D glutamyl L lysyl D alanyl D alanine c → H plus c + tRNAAla_c + cpd17675_c  (cytosol)

Genes: CLO1313_RS15125_CDS_1, CLO1313_RS06300_CDS_1